One subsystem of blankName (saracardoso/Metabolic_Models), a genome-scale metabolic model of Homo sapiens: 4034 reactions and 586 genes (part 1 of 22).

1. MAR07294
   glucosyl-(alpha-D-mannosyl)6-beta-D-mannosyl-diacetylchitobiosyl-L-asparagine (protein) [endoplasmic reticulum] -> glucosyl-(alpha-D-mannosyl)6-beta-D-mannosyl-diacetylchitobiosyl-L-asparagine (protein) [Golgi apparatus]
   MetaNetX MNXR99837

2. MAR07295
   (alpha-D-Glucosyl)3-(alpha-D-mannosyl)8-beta-D-mannosyl-diacetylchitobiosyl-L-asparagine (protein) [endoplasmic reticulum] -> (alpha-D-Glucosyl)3-(alpha-D-mannosyl)8-beta-D-mannosyl-diacetylchitobiosyl-L-asparagine (protein) [Golgi apparatus]
   MetaNetX MNXR99853 Closed in the default model.

3. MAR07296
   (alpha-D-Glucosyl)2-(alpha-D-mannosyl)8-beta-D-mannosyl-diacetylchitobiosyl-L-asparagine (protein) [endoplasmic reticulum] -> (alpha-D-Glucosyl)2-(alpha-D-mannosyl)8-beta-D-mannosyl-diacetylchitobiosyl-L-asparagine (protein) [Golgi apparatus]
   MetaNetX MNXR99851 Closed in the default model.

4. MAR07297
   (alpha-D-Glucosyl)-(alpha-D-mannosyl)8-beta-D-mannosyl-diacetylchitobiosyl-L-asparagine (protein) [endoplasmic reticulum] -> (alpha-D-Glucosyl)-(alpha-D-mannosyl)8-beta-D-mannosyl-diacetylchitobiosyl-L-asparagine (protein) [Golgi apparatus]
   MetaNetX MNXR99840 Closed in the default model.

5. MAR07298
   glucosyl-(alpha-D-mannosyl)7-beta-D-mannosyl-diacetylchitobiosyl-L-asparagine, isoform B (protein) [endoplasmic reticulum] -> glucosyl-(alpha-D-mannosyl)7-beta-D-mannosyl-diacetylchitobiosyl-L-asparagine, isoform B (protein) [Golgi apparatus]
   MetaNetX MNXR99838

6. MAR07299
   glucosyl-(alpha-D-mannosyl)7-beta-D-mannosyl-diacetylchitobiosyl-L-asparagine, isoform C (protein) [endoplasmic reticulum] -> glucosyl-(alpha-D-mannosyl)7-beta-D-mannosyl-diacetylchitobiosyl-L-asparagine, isoform C (protein) [Golgi apparatus]
   MetaNetX MNXR99839 Closed in the default model.

7. MAR07300
   (alpha-D-mannosyl)7-beta-D-mannosyl-diacetylchitobiosyl-L-asparagine, isoform B (protein) [endoplasmic reticulum] -> (alpha-D-mannosyl)7-beta-D-mannosyl-diacetylchitobiosyl-L-asparagine, isoform B (protein) [Golgi apparatus]
   MetaNetX MNXR101323

8. MAR02514
   (4Z,7Z,10Z,13Z,16Z,19Z)-docosahexaenoyl-CoA [cytosol] <-> (4Z,7Z,10Z,13Z,16Z,19Z)-docosahexaenoyl-CoA [peroxisome]

9. MAR02412
   (4Z,7Z,10Z,13Z,16Z)-docosapentaenoyl-CoA [cytosol] <-> (4Z,7Z,10Z,13Z,16Z)-docosapentaenoyl-CoA [peroxisome]

10. MAR03106
   acetyl-CoA [cytosol] -> acetyl-CoA [peroxisome] Closed in the default model.

11. MAR03481
   phytanoyl-CoA [cytosol] <-> phytanoyl-CoA [peroxisome]
   Genes: SCP2

12. MAR03517
   4(R),8-dimethyl-nonanoyl-CoA [cytosol] <-> 4(R),8-dimethyl-nonanoyl-CoA [peroxisome]

13. MAR01619, EC 6.2.1.7
   3alpha,7alpha,12alpha-trihydroxy-5beta-cholestanate [cytosol] <-> 3alpha,7alpha,12alpha-trihydroxy-5beta-cholestanate [endoplasmic reticulum]
   Genes: SLC27A5 or SLC27A2
   Evidence: PMID 12543708
   MetaNetX MNXR104803

14. MAR01620, EC 6.2.1.7
   3alpha,7alpha,12alpha-trihydroxy-5beta-cholestanate [cytosol] <-> 3alpha,7alpha,12alpha-trihydroxy-5beta-cholestanate [mitochondria]
   Genes: SLC27A5 or SLC27A2
   Evidence: PMID 12543708
   KEGG R04507; MetaNetX MNXR105206, MNXR108935

15. Lipid, Flip-Flop Intracellular Transport, EC 2.3.1.21
   3alpha,7alpha,12alpha-trihydroxy-5beta-cholestanate [mitochondria] -> 3alpha,7alpha,12alpha-trihydroxy-5beta-cholestanate [peroxisome]
   Evidence: PMID 12840657
   MetaNetX MNXR104803 Closed in the default model.

16. MAR01622
   3alpha,7alpha,12alpha-trihydroxy-5beta-cholestanate [cytosol] + ATP [cytosol] + H2O [cytosol] -> 3alpha,7alpha,12alpha-trihydroxy-5beta-cholestanate [peroxisome] + ADP [cytosol] + H+ [cytosol] + Pi [cytosol]
   Genes: ABCD3
   Evidence: PMID 17173541
   MetaNetX MNXR106326

17. MAR01623
   3alpha,7alpha,12alpha-trihydroxy-5beta-cholestanate [cytosol] -> 3alpha,7alpha,12alpha-trihydroxy-5beta-cholestanate [peroxisome] Closed in the default model.

18. MAR01629, EC 1.14.13.95
   25(R)THCA-CoA [cytosol] <-> 25(R)THCA-CoA [peroxisome]
   Genes: CYP8B1
   Evidence: PMID 12543708
   MetaNetX MNXR125295

19. MAR01630, EC 1.14.13.95
   25(R)THCA-CoA [cytosol] <-> 25(R)THCA-CoA [mitochondria]
   Genes: CYP8B1
   Evidence: PMID 12543708
   MetaNetX MNXR125295

20. MAR01631, EC 1.14.13.95
   25(R)THCA-CoA [cytosol] <-> 25(R)THCA-CoA [endoplasmic reticulum]
   Genes: CYP8B1
   Evidence: PMID 12543708
   MetaNetX MNXR125295

21. Postulated Transport Reaction
   25(R)THCA-CoA [endoplasmic reticulum] + ATP [endoplasmic reticulum] + H2O [endoplasmic reticulum] -> 25(R)THCA-CoA [peroxisome] + ADP [endoplasmic reticulum] + H+ [endoplasmic reticulum] + Pi [endoplasmic reticulum]
   Evidence: PMID 12543708, 17034878
   MetaNetX MNXR105424 Closed in the default model.

22. MAR01665, EC 6.2.1.7
   cholate [peroxisome] -> cholate [cytosol]
   Genes: SLC27A5 or SLC27A2
   Evidence: PMID 12543708
   MetaNetX MNXR125298

23. MAR01850
   cholate [cytosol] -> cholate [endoplasmic reticulum]
   Evidence: PMID 15975683
   MetaNetX MNXR105409 Closed in the default model.

24. MAR08658
   ATP [cytosol] + cholate [cytosol] + H2O [cytosol] -> ADP [cytosol] + cholate [extracellular] + H+ [cytosol] + Pi [cytosol]
   Genes: ABCB11 or ABCC3
   Rhea 50049, 50048; MetaNetX MNXR96698 Closed in the default model.

25. MAR08659
   cholate [extracellular] + HCO3- [cytosol] -> cholate [cytosol] + HCO3- [extracellular]
   Genes: SLCO1A2 or SLCO1B3 or SLCO1B1
   MetaNetX MNXR96695 Closed in the default model.

26. MAR06060
   GSH [cytosol] + HCO3- [cytosol] + lithocholate [extracellular] <-> GSH [extracellular] + HCO3- [extracellular] + lithocholate [cytosol]
   Genes: SLCO1A2 and SLCO1B3
   Evidence: PMID 11076394, 11076396, 14579113
   MetaNetX MNXR106040

27. MAR06061
   GSH [cytosol] + HCO3- [cytosol] + taurolithocholate [extracellular] <-> GSH [extracellular] + HCO3- [extracellular] + taurolithocholate [cytosol]
   Genes: SLCO1A2 and SLCO1B3
   Evidence: PMID 11076394, 11076396, 14579113
   MetaNetX MNXR106041

28. MAR06095
   bilirubin [extracellular] + GSH [cytosol] + HCO3- [cytosol] <-> bilirubin [cytosol] + GSH [extracellular] + HCO3- [extracellular]
   Genes: SLCO1A2 and SLCO1B3
   Evidence: PMID 11076394, 11076396, 14579113
   MetaNetX MNXR106090

29. MAR04765
   bilirubin [cytosol] <-> bilirubin [endoplasmic reticulum]
   Evidence: PMID 12883891, 12856180, 11023036, 1554704, 18021224, 4553030, 793184, 8725559, 8781017, 12739169
   MetaNetX MNXR96262

30. MAR05004
   bilirubin [cytosol] + Na+ [cytosol] -> bilirubin [endoplasmic reticulum] + Na+ [endoplasmic reticulum]
   Genes: CP
   Evidence: PMID 11023036, 1554704, 18021224, 4553030, 8725559
   MetaNetX MNXR105407 Closed in the default model.

31. MAR06097
   GSH [cytosol] + HCO3- [cytosol] + thyroxine [extracellular] <-> GSH [extracellular] + HCO3- [extracellular] + thyroxine [cytosol]
   Genes: SLCO1A2 and SLCO1B3
   Evidence: PMID 11076394, 11076396, 14579113
   MetaNetX MNXR106091

32. MAR06220
   20-hydroxy-arachidonate [cytosol] + GSH [extracellular] + HCO3- [extracellular] -> 20-hydroxy-arachidonate [extracellular] + GSH [cytosol] + HCO3- [cytosol]
   Genes: SLCO2A1
   Evidence: PMID 11076394, 11076396, 14579113
   MetaNetX MNXR106212 Closed in the default model.

33. MAR08771
   ATP [cytosol] + GSH [cytosol] + H2O [cytosol] -> ADP [cytosol] + GSH [mitochondria] + H+ [cytosol] + Pi [cytosol]
   Rhea 29792, 29791; MetaNetX MNXR100447 Closed in the default model.

34. MAR06391
   AKG [cytosol] + GSH [mitochondria] <-> AKG [mitochondria] + GSH [cytosol]
   Genes: SLC25A11
   Evidence: PMID 15845418
   MetaNetX MNXR106328

35. MAR04237
   2-oxoadipate [cytosol] + AKG [mitochondria] <-> 2-oxoadipate [mitochondria] + AKG [cytosol]
   Genes: SLC25A21
   Evidence: PMID 14598172
   MetaNetX MNXR94819

36. MAR06014
   AKG [cytosol] + pyruvate [extracellular] -> AKG [extracellular] + pyruvate [cytosol]
   Genes: SLC16A8 or SLC16A6 or SLC16A7 or SLC16A3 or SLC16A1 or SLC16A4 or SLC16A5
   Evidence: PMID 12739169
   MetaNetX MNXR105995 Closed in the default model.

37. MAR04933
   AKG [extracellular] + Na+ [extracellular] -> AKG [cytosol] + Na+ [cytosol]
   Genes: SLC25A19
   Evidence: PMID 11287335, 11327718
   MetaNetX MNXR95660

38. MAR06022
   acetate [extracellular] + AKG [cytosol] -> acetate [cytosol] + AKG [extracellular]
   Genes: SLC16A8 or SLC16A6 or SLC16A7 or SLC16A3 or SLC16A1 or SLC16A4 or SLC16A5
   Evidence: PMID 12739169
   MetaNetX MNXR106003 Closed in the default model.

39. MAR06001
   acetate [cytosol] + acetoacetate [extracellular] -> acetate [extracellular] + acetoacetate [cytosol]
   Genes: SLC16A8 or SLC16A6 or SLC16A7 or SLC16A3 or SLC16A1 or SLC16A4 or SLC16A5
   Evidence: PMID 12739169
   MetaNetX MNXR105982 Closed in the default model.

40. MAR04934
   acetate [extracellular] + Na+ [extracellular] -> acetate [cytosol] + Na+ [cytosol]
   Evidence: PMID 12107270, 12739169, 12829793, 17245649, 18375207, 8476015, 8557697, 9786900
   MetaNetX MNXR95430 Closed in the default model.

41. MAR06015
   acetate [cytosol] + pyruvate [extracellular] <-> acetate [extracellular] + pyruvate [cytosol]
   Genes: SLC16A8 or SLC16A6 or SLC16A7 or SLC16A3 or SLC16A1 or SLC16A4 or SLC16A5
   Evidence: PMID 12739169
   MetaNetX MNXR105996

42. MAR04935
   acetate [extracellular] + H+ [extracellular] -> acetate [cytosol] + H+ [cytosol]
   Genes: SLC16A8 or SLC16A6 or SLC16A7 or SLC16A3 or SLC16A1 or SLC16A4 or SLC16A5
   Evidence: PMID 12107270, 12739169, 12829793, 17173541, 17245649, 18305372, 18375207, 8476015, 8557697, 9651205, 9786900
   MetaNetX MNXR95429 Closed in the default model.

43. MAR06031
   acetate [cytosol] + formate [extracellular] -> acetate [extracellular] + formate [cytosol]
   Genes: SLC16A8 or SLC16A6 or SLC16A7 or SLC16A3 or SLC16A1 or SLC16A4 or SLC16A5
   Evidence: PMID 12739169
   MetaNetX MNXR106012 Closed in the default model.

44. MAR06008
   2-hydroxybutyrate [cytosol] + acetate [extracellular] -> 2-hydroxybutyrate [extracellular] + acetate [cytosol]
   Genes: SLC16A8 or SLC16A6 or SLC16A7 or SLC16A3 or SLC16A1 or SLC16A4 or SLC16A5
   Evidence: PMID 12739169
   MetaNetX MNXR105989 Closed in the default model.

45. MAR06010
   2-hydroxybutyrate [cytosol] + propanoate [extracellular] <-> 2-hydroxybutyrate [extracellular] + propanoate [cytosol]
   Genes: SLC16A8 or SLC16A6 or SLC16A7 or SLC16A3 or SLC16A1 or SLC16A4 or SLC16A5
   Evidence: PMID 12739169
   MetaNetX MNXR105991

46. MAR06054
   (R)-3-hydroxybutanoate [cytosol] + 2-hydroxybutyrate [extracellular] -> (R)-3-hydroxybutanoate [extracellular] + 2-hydroxybutyrate [cytosol]
   Genes: SLC16A8 or SLC16A6 or SLC16A7 or SLC16A3 or SLC16A1 or SLC16A4 or SLC16A5
   Evidence: PMID 12739169
   MetaNetX MNXR106035 Closed in the default model.

47. MAR05018
   (R)-3-hydroxybutanoate [extracellular] + H+ [extracellular] -> (R)-3-hydroxybutanoate [cytosol] + H+ [cytosol]
   Genes: SLC16A8 or SLC16A6 or SLC16A7 or SLC16A3 or SLC16A1 or SLC16A4 or SLC16A5
   Evidence: PMID 12739169, 18305372
   MetaNetX MNXR96249 Closed in the default model.

48. MAR06021
   (R)-3-hydroxybutanoate [cytosol] + pyruvate [extracellular] <-> (R)-3-hydroxybutanoate [extracellular] + pyruvate [cytosol]
   Genes: SLC16A8 or SLC16A6 or SLC16A7 or SLC16A3 or SLC16A1 or SLC16A4 or SLC16A5
   Evidence: PMID 12739169
   MetaNetX MNXR106002

49. MAR06000
   acetoacetate [cytosol] + pyruvate [extracellular] <-> acetoacetate [extracellular] + pyruvate [cytosol]
   Genes: SLC16A8 or SLC16A6 or SLC16A7 or SLC16A3 or SLC16A1 or SLC16A4 or SLC16A5
   Evidence: PMID 12739169
   MetaNetX MNXR105475

50. MAR04976
   acetoacetate [extracellular] + H+ [extracellular] -> acetoacetate [cytosol] + H+ [cytosol]
   Genes: SLC16A8 or SLC16A6 or SLC16A7 or SLC16A3 or SLC16A1 or SLC16A4 or SLC16A5
   Evidence: PMID 12107270, 12739169, 12829793, 17173541, 17245649, 18305372, 18375207, 8476015, 8557697, 9786900
   MetaNetX MNXR95207 Closed in the default model.

51. MAR06002
   acetoacetate [cytosol] + formate [extracellular] -> acetoacetate [extracellular] + formate [cytosol]
   Genes: SLC16A8 or SLC16A6 or SLC16A7 or SLC16A3 or SLC16A1 or SLC16A4 or SLC16A5
   Evidence: PMID 12739169
   MetaNetX MNXR105983 Closed in the default model.

52. MAR06004
   acetoacetate [extracellular] + L-lactate [cytosol] -> acetoacetate [cytosol] + L-lactate [extracellular]
   Genes: SLC16A8 or SLC16A6 or SLC16A7 or SLC16A3 or SLC16A1 or SLC16A4 or SLC16A5
   Evidence: PMID 12739169
   MetaNetX MNXR105985 Closed in the default model.

53. MAR06003
   acetoacetate [cytosol] + propanoate [extracellular] -> acetoacetate [extracellular] + propanoate [cytosol]
   Genes: SLC16A8 or SLC16A6 or SLC16A7 or SLC16A3 or SLC16A1 or SLC16A4 or SLC16A5
   Evidence: PMID 12739169
   MetaNetX MNXR105984 Closed in the default model.

54. MAR06006
   2-hydroxybutyrate [cytosol] + acetoacetate [extracellular] -> 2-hydroxybutyrate [extracellular] + acetoacetate [cytosol]
   Genes: SLC16A8 or SLC16A6 or SLC16A7 or SLC16A3 or SLC16A1 or SLC16A4 or SLC16A5
   Evidence: PMID 12739169
   MetaNetX MNXR105987 Closed in the default model.

55. MAR08075
   2-hydroxybutyrate [extracellular] + H+ [extracellular] -> 2-hydroxybutyrate [cytosol] + H+ [cytosol]
   Genes: SLC16A7 or SLC16A3 or SLC16A1
   MetaNetX MNXR94797

56. MAR06007
   2-hydroxybutyrate [cytosol] + pyruvate [extracellular] -> 2-hydroxybutyrate [extracellular] + pyruvate [cytosol]
   Genes: SLC16A8 or SLC16A6 or SLC16A7 or SLC16A3 or SLC16A1 or SLC16A4 or SLC16A5
   Evidence: PMID 12739169
   MetaNetX MNXR105988 Closed in the default model.

57. MAR06016
   formate [cytosol] + pyruvate [extracellular] <-> formate [extracellular] + pyruvate [cytosol]
   Genes: SLC16A8 or SLC16A6 or SLC16A7 or SLC16A3 or SLC16A1 or SLC16A4 or SLC16A5
   Evidence: PMID 12739169
   MetaNetX MNXR105997

58. MAR06009
   2-hydroxybutyrate [cytosol] + formate [extracellular] -> 2-hydroxybutyrate [extracellular] + formate [cytosol]
   Genes: SLC16A8 or SLC16A6 or SLC16A7 or SLC16A3 or SLC16A1 or SLC16A4 or SLC16A5
   Evidence: PMID 12739169
   MetaNetX MNXR105990 Closed in the default model.

59. MAR06037
   formate [cytosol] + propanoate [extracellular] -> formate [extracellular] + propanoate [cytosol]
   Genes: SLC16A8 or SLC16A6 or SLC16A7 or SLC16A3 or SLC16A1 or SLC16A4 or SLC16A5
   Evidence: PMID 12739169
   MetaNetX MNXR106018 Closed in the default model.

60. MAR06023
   AKG [cytosol] + formate [extracellular] -> AKG [extracellular] + formate [cytosol]
   Genes: SLC16A8 or SLC16A6 or SLC16A7 or SLC16A3 or SLC16A1 or SLC16A4 or SLC16A5
   Evidence: PMID 12739169
   MetaNetX MNXR106004 Closed in the default model.

61. MAR05992
   AKG [extracellular] + 3 Na+ [extracellular] -> AKG [cytosol] + 3 Na+ [cytosol]
   Genes: SLC13A3
   Evidence: PMID 12739168, 12915942
   MetaNetX MNXR95662 Closed in the default model.

62. MAR06024
   AKG [cytosol] + propanoate [extracellular] -> AKG [extracellular] + propanoate [cytosol]
   Genes: SLC16A8 or SLC16A6 or SLC16A7 or SLC16A3 or SLC16A1 or SLC16A4 or SLC16A5
   Evidence: PMID 12739169
   MetaNetX MNXR106005 Closed in the default model.

63. MAR06029
   (R)-3-hydroxybutanoate [cytosol] + AKG [extracellular] -> (R)-3-hydroxybutanoate [extracellular] + AKG [cytosol]
   Genes: SLC16A8 or SLC16A6 or SLC16A7 or SLC16A3 or SLC16A1 or SLC16A4 or SLC16A5
   Evidence: PMID 12739169
   MetaNetX MNXR106010 Closed in the default model.

64. MAR06025
   acetoacetate [extracellular] + AKG [cytosol] -> acetoacetate [cytosol] + AKG [extracellular]
   Genes: SLC16A8 or SLC16A6 or SLC16A7 or SLC16A3 or SLC16A1 or SLC16A4 or SLC16A5
   Evidence: PMID 12739169
   MetaNetX MNXR106006 Closed in the default model.

65. MAR06005
   acetoacetate [cytosol] + retinoate [extracellular] -> acetoacetate [extracellular] + retinoate [cytosol]
   Genes: SLC16A8 or SLC16A6 or SLC16A7 or SLC16A3 or SLC16A1 or SLC16A4 or SLC16A5
   Evidence: PMID 12739169
   MetaNetX MNXR105986 Closed in the default model.

66. MAR06047
   (R)-3-hydroxybutanoate [cytosol] + acetoacetate [extracellular] -> (R)-3-hydroxybutanoate [extracellular] + acetoacetate [cytosol]
   Genes: SLC16A8 or SLC16A6 or SLC16A7 or SLC16A3 or SLC16A1 or SLC16A4 or SLC16A5
   Evidence: PMID 12739169
   MetaNetX MNXR106028 Closed in the default model.

67. MAR06046
   acetoacetate [cytosol] + butyrate [extracellular] -> acetoacetate [extracellular] + butyrate [cytosol]
   Genes: SLC16A8 or SLC16A6 or SLC16A7 or SLC16A3 or SLC16A1 or SLC16A4 or SLC16A5
   Evidence: PMID 12739169
   MetaNetX MNXR106027 Closed in the default model.

68. MAR00155
   butyrate [extracellular] <-> butyrate [cytosol]
   Genes: SLC27A6 or FABP3 or SLC27A1 or CD36 or SLC27A3 or FABP2 or FABP1 or FABP7 or FABP5 or SLC27A4 or FABP6 or FABP4 or FABP12 or FABP9

69. MAR06019
   butyrate [cytosol] + pyruvate [extracellular] -> butyrate [extracellular] + pyruvate [cytosol]
   Genes: SLC16A8 or SLC16A6 or SLC16A7 or SLC16A3 or SLC16A1 or SLC16A4 or SLC16A5
   Evidence: PMID 12739169
   MetaNetX MNXR106000 Closed in the default model.

70. MAR06012
   2-hydroxybutyrate [cytosol] + butyrate [extracellular] -> 2-hydroxybutyrate [extracellular] + butyrate [cytosol]
   Genes: SLC16A8 or SLC16A6 or SLC16A7 or SLC16A3 or SLC16A1 or SLC16A4 or SLC16A5
   Evidence: PMID 12739169
   MetaNetX MNXR105993 Closed in the default model.

71. MAR06039
   butyrate [cytosol] + formate [extracellular] -> butyrate [extracellular] + formate [cytosol]
   Genes: SLC16A8 or SLC16A6 or SLC16A7 or SLC16A3 or SLC16A1 or SLC16A4 or SLC16A5
   Evidence: PMID 12739169
   MetaNetX MNXR106020 Closed in the default model.

72. MAR06027
   AKG [cytosol] + butyrate [extracellular] -> AKG [extracellular] + butyrate [cytosol]
   Genes: SLC16A8 or SLC16A6 or SLC16A7 or SLC16A3 or SLC16A1 or SLC16A4 or SLC16A5
   Evidence: PMID 12739169
   MetaNetX MNXR106008 Closed in the default model.

73. MAR06030
   2-hydroxybutyrate [cytosol] + AKG [extracellular] -> 2-hydroxybutyrate [extracellular] + AKG [cytosol]
   Genes: SLC16A8 or SLC16A6 or SLC16A7 or SLC16A3 or SLC16A1 or SLC16A4 or SLC16A5
   Evidence: PMID 12739169
   MetaNetX MNXR106011 Closed in the default model.

74. MAR06026
   AKG [cytosol] + L-lactate [extracellular] -> AKG [extracellular] + L-lactate [cytosol]
   Genes: SLC16A8 or SLC16A6 or SLC16A7 or SLC16A3 or SLC16A1 or SLC16A4 or SLC16A5
   Evidence: PMID 12739169
   MetaNetX MNXR106007 Closed in the default model.

75. Transport of Kynurenic Acid
   AKG [cytosol] + 4-hydroxy-2-quinolinecarboxylic acid [extracellular] <-> 4-hydroxy-2-quinolinecarboxylic acid [cytosol] + AKG [extracellular]
   Genes: SLC22A8 or SLC22A6

76. Transport of 2-Oxoadipate by Alpha-Ketoglutarate Antiport, EC 3.1.1.4
   2-oxoadipate [cytosol] + AKG [extracellular] <-> AKG [cytosol] + 2-oxoadipate [extracellular]

77. MAR06028
   AKG [cytosol] + retinoate [extracellular] -> AKG [extracellular] + retinoate [cytosol]
   Genes: SLC16A8 or SLC16A6 or SLC16A7 or SLC16A3 or SLC16A1 or SLC16A4 or SLC16A5
   Evidence: PMID 12739169
   MetaNetX MNXR106009 Closed in the default model.

78. Transport of Homovanillate by Oat3
   AKG [extracellular] + homovanillate [cytosol] <-> AKG [cytosol] + homovanillate [extracellular]
   Genes: SLC22A8
   Evidence: PMID 11967025, 12679720, 21865262

79. MAR09623
   AKG [cytosol] + dehydroepiandrosterone sulfate [extracellular] -> AKG [extracellular] + dehydroepiandrosterone sulfate [cytosol]
   Genes: SLC22A7 or SLC22A11 Closed in the default model.

80. Transport of 3-Hydroxy-Glutarate, Extracellular, Antiport
   AKG [extracellular] + 3-Hydroxy-Glutarate [cytosol] <-> AKG [cytosol] + 3-Hydroxy-Glutarate [extracellular]
   Genes: SLC22A8

81. MAR09624
   AKG [cytosol] + estrone 3-sulfate [extracellular] -> AKG [extracellular] + estrone 3-sulfate [cytosol]
   Genes: SLC22A7 or SLC22A11 Closed in the default model.

82. Transport of 2-Hydroxy-Glutarate, Extracellular, Antiport
   AKG [extracellular] + 2-Hydroxy-Glutarate [cytosol] -> AKG [cytosol] + 2-Hydroxy-Glutarate [extracellular]
   Genes: SLC22A8 Closed in the default model.

83. MAR08022
   AKG [cytosol] + L-2-aminoadipate [mitochondria] -> AKG [mitochondria] + L-2-aminoadipate [cytosol]
   Genes: SLC25A21
   MetaNetX MNXR94780 Closed in the default model.

84. MAR04851
   AKG [cytosol] + succinate [mitochondria] <-> AKG [mitochondria] + succinate [cytosol]
   Genes: SLC25A10
   Evidence: PMID 14598172, 17173541, 18406340, 10585886, 4424886, 4441366, 5099217, 8329439
   MetaNetX MNXR105393

85. MAR04852
   AKG [cytosol] + malate [mitochondria] <-> AKG [mitochondria] + malate [cytosol]
   Genes: SLC25A11
   Evidence: PMID 14598172, 17173541, 18406340, 10585886, 4424886, 4441366, 5099217, 8329439
   MetaNetX MNXR95659

86. MAR06286
   AKG [mitochondria] + citrate [cytosol] + H+ [cytosol] -> AKG [cytosol] + citrate [mitochondria] + H+ [mitochondria]
   Genes: SLC25A1
   Evidence: PMID 14598172
   MetaNetX MNXR106262

87. MAR06330
   AKG [cytosol] + Pi [mitochondria] -> AKG [mitochondria] + Pi [cytosol]
   Genes: SLC25A10
   Evidence: PMID 14598172, 10585886, 4424886, 4441366, 5099217, 8329439
   MetaNetX MNXR106292

88. MAR06289
   AKG [mitochondria] + H+ [cytosol] + isocitrate [cytosol] -> AKG [cytosol] + H+ [mitochondria] + isocitrate [mitochondria]
   Genes: SLC25A1
   Evidence: PMID 14598172
   MetaNetX MNXR106265

89. MAR00713
   AKG [cytosol] + isocitrate [peroxisome] -> AKG [peroxisome] + isocitrate [cytosol]
   Genes: HIF1A
   Evidence: PMID 16919238, 14598172, 18406340, 8132483, 16919238, 17173541
   MetaNetX MNXR95658

90. MAR04972
   citrate [cytosol] + isocitrate [mitochondria] <-> citrate [mitochondria] + isocitrate [cytosol]
   Genes: SLC25A1
   Evidence: PMID 14598172
   MetaNetX MNXR96755

91. MAR04964
   citrate [mitochondria] + H+ [mitochondria] + malate [cytosol] -> citrate [cytosol] + H+ [cytosol] + malate [mitochondria]
   Genes: SLC25A1
   Evidence: PMID 14598172, 18406340, 8132483, 16919238, 17173541
   MetaNetX MNXR96753

92. MAR04971
   citrate [mitochondria] + PEP [cytosol] <-> citrate [cytosol] + PEP [mitochondria]
   Genes: SLC25A1
   Evidence: PMID 14598172
   MetaNetX MNXR96754

93. MAR06276
   cis-aconitate [cytosol] + citrate [mitochondria] <-> cis-aconitate [mitochondria] + citrate [cytosol]
   Genes: SLC25A1
   Evidence: PMID 14598172
   MetaNetX MNXR106253

94. MAR06277
   cis-aconitate [cytosol] + isocitrate [mitochondria] <-> cis-aconitate [mitochondria] + isocitrate [cytosol]
   Genes: SLC25A1
   Evidence: PMID 14598172
   MetaNetX MNXR106254

95. MAR06298
   cis-aconitate [mitochondria] + PEP [cytosol] <-> cis-aconitate [cytosol] + PEP [mitochondria]
   Genes: SLC25A1
   Evidence: PMID 14598172
   MetaNetX MNXR106274

96. MAR06293
   AKG [mitochondria] + cis-aconitate [cytosol] + H+ [cytosol] -> AKG [cytosol] + cis-aconitate [mitochondria] + H+ [mitochondria]
   Genes: SLC25A1
   Evidence: PMID 14598172
   MetaNetX MNXR106269

97. MAR07797
   AKG [cytosol] -> AKG [peroxisome]
   MetaNetX MNXR95663 Closed in the default model.

98. Mitochondrial Carrier (Mc) Tcdb:2.A.29.7.2
   AKG [cytosol] + isocitrate [mitochondria] <-> AKG [mitochondria] + isocitrate [cytosol]
   Genes: SLC25A1
   Evidence: PMID 14598172, 16919238, 17173541, 18406340, 8132483
   MetaNetX MNXR95658

99. Mitochondrial Carrier (Mc) Tcdb:2.A.29.7.2
   AKG [cytosol] + citrate [mitochondria] <-> AKG [mitochondria] + citrate [cytosol]
   Genes: SLC25A1
   Evidence: PMID 14598172, 16919238, 17173541, 18406340, 8132483
   MetaNetX MNXR95654

100. Mitochondrial Carrier (Mc) Tcdb:2.A.29.7.2
   AKG [cytosol] + cis-aconitate [mitochondria] <-> AKG [mitochondria] + cis-aconitate [cytosol]
   Genes: SLC25A1
   Evidence: PMID 14598172, 16919238, 17173541, 18406340, 8132483
   MetaNetX MNXR106258

101. MAR06294
   cis-aconitate [cytosol] + H+ [cytosol] + succinate [mitochondria] -> cis-aconitate [mitochondria] + H+ [mitochondria] + succinate [cytosol]
   Genes: SLC25A1
   Evidence: PMID 14598172
   MetaNetX MNXR106270

102. Mitochondrial Carrier (Mc) Tcdb:2.A.29.7.2
   cis-aconitate [mitochondria] + succinate [cytosol] <-> cis-aconitate [cytosol] + succinate [mitochondria]
   Genes: SLC25A1
   Evidence: PMID 14598172, 16919238, 17173541, 18406340, 8132483
   MetaNetX MNXR106259

103. MAR06295
   cis-aconitate [cytosol] + H+ [cytosol] + malate [mitochondria] -> cis-aconitate [mitochondria] + H+ [mitochondria] + malate [cytosol]
   Genes: SLC25A1
   Evidence: PMID 14598172
   MetaNetX MNXR106271

104. Mitochondrial Carrier (Mc) Tcdb:2.A.29.7.2
   cis-aconitate [mitochondria] + malate [cytosol] <-> cis-aconitate [cytosol] + malate [mitochondria]
   Genes: SLC25A1
   Evidence: PMID 14598172, 16919238, 17173541, 18406340, 8132483
   MetaNetX MNXR106260

105. MAR06296
   cis-aconitate [cytosol] + H+ [cytosol] + oxalate [mitochondria] -> cis-aconitate [mitochondria] + H+ [mitochondria] + oxalate [cytosol]
   Genes: SLC25A1
   Evidence: PMID 14598172
   MetaNetX MNXR106272

106. Mitochondrial Carrier (Mc) Tcdb:2.A.29.7.2
   cis-aconitate [mitochondria] + oxalate [cytosol] <-> cis-aconitate [cytosol] + oxalate [mitochondria]
   Genes: SLC25A1
   Evidence: PMID 14598172, 16919238, 17173541, 18406340, 8132483
   MetaNetX MNXR106261

107. Transport of Cis-Aconitate, Extracellular
   cis-aconitate [cytosol] + 3 Na+ [cytosol] -> 3 Na+ [extracellular] + cis-aconitate [extracellular] Closed in the default model.

108. MAR06288
   citrate [cytosol] + H+ [cytosol] + oxalate [mitochondria] -> citrate [mitochondria] + H+ [mitochondria] + oxalate [cytosol]
   Genes: SLC25A1
   Evidence: PMID 14598172
   MetaNetX MNXR106264

109. MAR04957
   citrate [mitochondria] -> citrate [cytosol] Closed in the default model.

110. MAR06287
   citrate [cytosol] + H+ [cytosol] + succinate [mitochondria] -> citrate [mitochondria] + H+ [mitochondria] + succinate [cytosol]
   Genes: SLC25A1
   Evidence: PMID 14598172
   MetaNetX MNXR106263

111. Citrate Transport, Mitochondrial, EC 4.2.1.56
   citrate [cytosol] + malate [mitochondria] <-> citrate [mitochondria] + malate [cytosol]
   Genes: SLC25A1
   Evidence: PMID 14598172
   MetaNetX MNXR96753

112. Mitochondrial Carrier (Mc) Tcdb:2.A.29.7.2
   citrate [cytosol] + succinate [mitochondria] <-> citrate [mitochondria] + succinate [cytosol]
   Genes: SLC25A1
   Evidence: PMID 14598172, 16919238, 17173541, 18406340, 8132483
   Rhea 28838, 28835; MetaNetX MNXR96752

113. Mitochondrial Carrier (Mc) Tcdb:2.A.29.7.2
   citrate [mitochondria] + oxalate [cytosol] <-> citrate [cytosol] + oxalate [mitochondria]
   Genes: SLC25A1
   Evidence: PMID 14598172, 16919238, 17173541, 18406340, 8132483
   MetaNetX MNXR106255

114. MAR06292
   H+ [cytosol] + isocitrate [cytosol] + oxalate [mitochondria] -> H+ [mitochondria] + isocitrate [mitochondria] + oxalate [cytosol]
   Genes: SLC25A1
   Evidence: PMID 14598172
   MetaNetX MNXR106268

115. MAR06297
   isocitrate [mitochondria] + PEP [cytosol] <-> isocitrate [cytosol] + PEP [mitochondria]
   Genes: SLC25A1
   Evidence: PMID 14598172
   MetaNetX MNXR106273

116. MAR06290
   H+ [cytosol] + isocitrate [cytosol] + succinate [mitochondria] -> H+ [mitochondria] + isocitrate [mitochondria] + succinate [cytosol]
   Genes: SLC25A1
   Evidence: PMID 14598172
   MetaNetX MNXR106266

117. Mitochondrial Carrier (Mc) Tcdb:2.A.29.7.2
   isocitrate [mitochondria] + malate [cytosol] <-> isocitrate [cytosol] + malate [mitochondria]
   Genes: SLC25A1
   Evidence: PMID 14598172, 16919238, 17173541, 18406340, 8132483
   MetaNetX MNXR101344

118. MAR06291
   H+ [cytosol] + isocitrate [cytosol] + malate [mitochondria] -> H+ [mitochondria] + isocitrate [mitochondria] + malate [cytosol]
   Genes: SLC25A1
   Evidence: PMID 14598172
   MetaNetX MNXR106267

119. Mitochondrial Carrier (Mc) Tcdb:2.A.29.7.2
   isocitrate [mitochondria] + succinate [cytosol] <-> isocitrate [cytosol] + succinate [mitochondria]
   Genes: SLC25A1
   Evidence: PMID 14598172, 16919238, 17173541, 18406340, 8132483
   MetaNetX MNXR106256

120. MAR06986
   isocitrate [cytosol] <-> isocitrate [peroxisome]

121. Mitochondrial Carrier (Mc) Tcdb:2.A.29.7.2
   isocitrate [mitochondria] + oxalate [cytosol] <-> isocitrate [cytosol] + oxalate [mitochondria]
   Genes: SLC25A1
   Evidence: PMID 14598172, 16919238, 17173541, 18406340, 8132483
   MetaNetX MNXR106257

122. Transport of Isocitrate
   isocitrate [extracellular] <-> isocitrate [cytosol]

123. MAR04854
   fumarate [cytosol] + succinate [mitochondria] <-> fumarate [mitochondria] + succinate [cytosol]
   Genes: SLC25A10
   Evidence: PMID 14598172, 17173541, 18406340, 10585886, 4424886, 4441366, 5099217, 8329439
   Rhea 29326, 29323; MetaNetX MNXR104633

124. MAR04855
   fumarate [cytosol] + malate [mitochondria] <-> fumarate [mitochondria] + malate [cytosol]
   Genes: SLC25A11
   Evidence: PMID 14598172, 17173541, 18406340, 10585886, 4424886, 4441366, 5099217, 8329439
   MetaNetX MNXR105394

125. MAR06521
   fumarate [cytosol] + thiosulfate [mitochondria] <-> fumarate [mitochondria] + thiosulfate [cytosol]
   Genes: SLC25A10
   MetaNetX MNXR99710

126. MAR08741
   fumarate [cytosol] + sulfite [mitochondria] <-> fumarate [mitochondria] + sulfite [cytosol]
   Genes: SLC25A10
   MetaNetX MNXR99716

127. MAR08742
   fumarate [cytosol] + sulfate [mitochondria] <-> fumarate [mitochondria] + sulfate [cytosol]
   Genes: SLC25A10
   MetaNetX MNXR99710

128. MAR01913
   2 ATP [cytosol] + 2 H2O [cytosol] + sulfate [cytosol] -> 2 ADP [cytosol] + 2 H+ [cytosol] + 2 Pi [cytosol] + sulfate [extracellular]
   Evidence: PMID 15297262
   MetaNetX MNXR105437 Closed in the default model.

129. MAR01914
   HCO3- [cytosol] + sulfate [extracellular] -> HCO3- [extracellular] + sulfate [cytosol]
   Genes: SLC26A3 or SLC26A8 or SLC26A1 or SLC26A7 or SLC26A2 or SLC26A9 or SLC26A11
   Evidence: PMID 12759755 Closed in the default model.

130. MAR06068
   glutathionyl-leukotriene C4 [cytosol] + HCO3- [cytosol] + lithocholate [extracellular] <-> glutathionyl-leukotriene C4 [extracellular] + HCO3- [extracellular] + lithocholate [cytosol]
   Genes: SLCO1A2 and SLCO1B3
   Evidence: PMID 11076394, 11076396, 14579113
   MetaNetX MNXR106063

131. MAR06077
   glutathionyl-leukotriene C4 [cytosol] + HCO3- [cytosol] + ursodeoxycholate [extracellular] <-> glutathionyl-leukotriene C4 [extracellular] + HCO3- [extracellular] + ursodeoxycholate [cytosol]
   Genes: SLCO1A2 and SLCO1B3
   Evidence: PMID 11076394, 11076396, 14579113
   MetaNetX MNXR106072

132. MAR06083
   glutathionyl-leukotriene C4 [cytosol] + glycoursodeoxycholate [extracellular] + HCO3- [cytosol] <-> glutathionyl-leukotriene C4 [extracellular] + glycoursodeoxycholate [cytosol] + HCO3- [extracellular]
   Genes: SLCO1A2 and SLCO1B3
   Evidence: PMID 11076394, 11076396, 14579113
   MetaNetX MNXR106078

133. MAR06086
   glutathionyl-leukotriene C4 [cytosol] + HCO3- [cytosol] + sulfoglycolithocholate [extracellular] <-> glutathionyl-leukotriene C4 [extracellular] + HCO3- [extracellular] + sulfoglycolithocholate [cytosol]
   Genes: SLCO1A2 and SLCO1B3
   Evidence: PMID 11076394, 11076396, 14579113
   MetaNetX MNXR106081

134. MAR06092
   glutathionyl-leukotriene C4 [cytosol] + HCO3- [cytosol] + sulfochenodeoxycholate [extracellular] <-> glutathionyl-leukotriene C4 [extracellular] + HCO3- [extracellular] + sulfochenodeoxycholate [cytosol]
   Genes: SLCO1A2 and SLCO1B3
   Evidence: PMID 11076394, 11076396, 14579113
   MetaNetX MNXR106087

135. MAR06142
   20-hydroxy-arachidonate [cytosol] + glutathionyl-leukotriene C4 [extracellular] + HCO3- [extracellular] -> 20-hydroxy-arachidonate [extracellular] + glutathionyl-leukotriene C4 [cytosol] + HCO3- [cytosol]
   Genes: SLCO1B1
   Evidence: PMID 14579113, 11076396
   MetaNetX MNXR106133 Closed in the default model.

136. MAR01898
   glutathionyl-leukotriene C4 [cytosol] + HCO3- [cytosol] + noradrenaline [extracellular] -> glutathionyl-leukotriene C4 [extracellular] + HCO3- [extracellular] + noradrenaline [cytosol]
   Genes: SLC7A9 or SLCO1A2 or SLCO1B3
   Evidence: PMID 14579113
   MetaNetX MNXR106300 Closed in the default model.

137. MAR06151
   glutathionyl-leukotriene C4 [cytosol] + HCO3- [cytosol] + leukotriene B4 [extracellular] <-> glutathionyl-leukotriene C4 [extracellular] + HCO3- [extracellular] + leukotriene B4 [cytosol]
   Genes: SLCO1B1
   Evidence: PMID 14579113, 11076396
   MetaNetX MNXR106142

138. MAR06157
   glutathionyl-leukotriene C4 [cytosol] + HCO3- [cytosol] + leukotriene F4 [extracellular] <-> glutathionyl-leukotriene C4 [extracellular] + HCO3- [extracellular] + leukotriene F4 [cytosol]
   Genes: SLCO1B1
   Evidence: PMID 14579113, 11076396
   MetaNetX MNXR106148

139. MAR06166
   glutathionyl-leukotriene C4 [cytosol] + HCO3- [cytosol] + prostaglandin A2 [extracellular] <-> glutathionyl-leukotriene C4 [extracellular] + HCO3- [extracellular] + prostaglandin A2 [cytosol]
   Genes: SLCO1B1
   Evidence: PMID 14579113, 11076396
   MetaNetX MNXR106157

140. MAR06172
   glutathionyl-leukotriene C4 [cytosol] + HCO3- [cytosol] + prostaglandin B2 [extracellular] <-> glutathionyl-leukotriene C4 [extracellular] + HCO3- [extracellular] + prostaglandin B2 [cytosol]
   Genes: SLCO1B1
   Evidence: PMID 14579113, 11076396
   MetaNetX MNXR106163

141. MAR06184
   glutathionyl-leukotriene C4 [cytosol] + HCO3- [cytosol] + prostaglandin D2 [extracellular] <-> glutathionyl-leukotriene C4 [extracellular] + HCO3- [extracellular] + prostaglandin D2 [cytosol]
   Genes: SLCO1B1
   Evidence: PMID 14579113, 11076396
   MetaNetX MNXR106175

142. MAR06196
   glutathionyl-leukotriene C4 [cytosol] + HCO3- [cytosol] + prostaglandin F1alpha [extracellular] <-> glutathionyl-leukotriene C4 [extracellular] + HCO3- [extracellular] + prostaglandin F1alpha [cytosol]
   Genes: SLCO1B1
   Evidence: PMID 14579113, 11076396
   MetaNetX MNXR106187

143. MAR06081
   HCO3- [cytosol] + S-glutathionyl-2-4-dinitrobenzene [cytosol] + tauroursodeoxycholate [extracellular] <-> HCO3- [extracellular] + S-glutathionyl-2-4-dinitrobenzene [extracellular] + tauroursodeoxycholate [cytosol]
   Genes: SLCO1A2 and SLCO1B3
   Evidence: PMID 11076394, 11076396, 14579113
   MetaNetX MNXR106076

144. MAR06134
   dehydroepiandrosterone sulfate [extracellular] + HCO3- [cytosol] + S-glutathionyl-2-4-dinitrobenzene [cytosol] <-> dehydroepiandrosterone sulfate [cytosol] + HCO3- [extracellular] + S-glutathionyl-2-4-dinitrobenzene [extracellular]
   Genes: SLCO1B1
   Evidence: PMID 14579113, 11076396
   MetaNetX MNXR106125

145. MAR07951
   dehydroepiandrosterone sulfate [cytosol] -> dehydroepiandrosterone sulfate [endoplasmic reticulum]
   MetaNetX MNXR97401 Closed in the default model.

146. Dhea Transport by ABCa11
   ATP [cytosol] + dehydroepiandrosterone sulfate [cytosol] + H2O [cytosol] -> ADP [cytosol] + dehydroepiandrosterone sulfate [extracellular] + H+ [cytosol] + Pi [cytosol]
   Genes: ABCC11 Closed in the default model.

147. MAR06133
   dehydroepiandrosterone sulfate [extracellular] + glutathionyl-leukotriene C4 [cytosol] + HCO3- [cytosol] -> dehydroepiandrosterone sulfate [cytosol] + glutathionyl-leukotriene C4 [extracellular] + HCO3- [extracellular]
   Genes: SLCO1B1
   Evidence: PMID 14579113, 11076396
   MetaNetX MNXR106124 Closed in the default model.

148. MAR06143
   20-hydroxy-arachidonate [cytosol] + HCO3- [extracellular] + S-glutathionyl-2-4-dinitrobenzene [extracellular] -> 20-hydroxy-arachidonate [extracellular] + HCO3- [cytosol] + S-glutathionyl-2-4-dinitrobenzene [cytosol]
   Genes: SLCO1B1
   Evidence: PMID 14579113, 11076396
   MetaNetX MNXR106134 Closed in the default model.

149. MAR01878
   HCO3- [cytosol] + taurocholate [extracellular] -> HCO3- [extracellular] + taurocholate [cytosol]
   Genes: SLCO1A2 or SLCO4A1 or SLCO1B3 or SLCO1B1
   MetaNetX MNXR104742 Closed in the default model.

150. MAR06144
   20-hydroxy-arachidonate [cytosol] + HCO3- [extracellular] + S-glutathionyl-ethacrynic acid [extracellular] -> 20-hydroxy-arachidonate [extracellular] + HCO3- [cytosol] + S-glutathionyl-ethacrynic acid [cytosol]
   Genes: SLCO1B1
   Evidence: PMID 14579113, 11076396
   MetaNetX MNXR106135 Closed in the default model.

151. MAR01899
   HCO3- [cytosol] + noradrenaline [extracellular] + S-glutathionyl-2-4-dinitrobenzene [cytosol] -> HCO3- [extracellular] + noradrenaline [cytosol] + S-glutathionyl-2-4-dinitrobenzene [extracellular]
   Genes: SLC7A9 or SLCO1A2 or SLCO1B3
   Evidence: PMID 14579113
   MetaNetX MNXR106301 Closed in the default model.

152. MAR06236
   GSH [cytosol] + HCO3- [cytosol] + prostaglandin F2alpha [extracellular] <-> GSH [extracellular] + HCO3- [extracellular] + prostaglandin F2alpha [cytosol]
   Genes: SLCO2A1
   Evidence: PMID 11076394, 11076396, 14579113
   MetaNetX MNXR106228

153. Bicarbonate Transport (HCl/ (Hcl/NaHCO3 Exchange)
   chloride [cytosol] + H+ [cytosol] + HCO3- [extracellular] + Na+ [extracellular] <-> chloride [extracellular] + H+ [extracellular] + HCO3- [cytosol] + Na+ [cytosol]
   Genes: SLC4A8 or SLC4A10
   Evidence: PMID 14722772
   MetaNetX MNXR101904

154. MAR04956
   2 chloride [extracellular] + K+ [extracellular] + Na+ [extracellular] -> 2 chloride [cytosol] + K+ [cytosol] + Na+ [cytosol]
   Genes: SLC12A2 or SLC12A1
   Evidence: PMID 12739168, 8640224
   MetaNetX MNXR101968

Subsystem: Transport reactions